Pathway: 2-Oxocarboxylic acid metabolism - Pseudomonas azotoformans
KEGG pathway pazo01210
Organism: Pseudomonas azotoformans (Prokaryotes > Bacteria > other Gammaproteobacteria > Pseudomonas)
Derived from the reference map by orthology, which does not show that the pathway is active here.
Class: Pathway map

[Valine/isoleucine biosynthesis, pyruvate => valine / 2-oxobutanoate => isoleucine (module M00019, complete in this genome)]
(1) Pyruvate => (S)-2-Acetolactate. (S)-2-Acetolactate + CO2 <=> 2 Pyruvate (R00226, EC 2.2.1.6). Catalysed by acetolactate synthase I/II/III large subunit: AYR47_02005, AYR47_14775; acetolactate synthase I/III small subunit: ilvH (AYR47_02000).
(2) (S)-2-Acetolactate <=> 3-Hydroxy-3-methyl-2-oxobutanoic acid (R05071, EC 1.1.1.86). Catalysed by ketol-acid reductoisomerase: AYR47_01995.
(3) 3-Hydroxy-3-methyl-2-oxobutanoic acid => (R)-2,3-Dihydroxy-3-methylbutanoate. (R)-2,3-Dihydroxy-3-methylbutanoate + NADP+ <=> 3-Hydroxy-3-methyl-2-oxobutanoic acid + NADPH + H+ (R04440, EC 1.1.1.86). Catalysed by ketol-acid reductoisomerase: AYR47_01995.
  Alternative to steps 2-3: (S)-2-Acetolactate => (R)-2,3-Dihydroxy-3-methylbutanoate. (R)-2,3-Dihydroxy-3-methylbutanoate + NADP+ <=> (S)-2-Acetolactate + NADPH + H+ (R04439, EC 1.1.1.86). Catalysed by ketol-acid reductoisomerase: AYR47_01995.
(4) (R)-2,3-Dihydroxy-3-methylbutanoate => 3-Methyl-2-oxobutanoic acid. (R)-2,3-Dihydroxy-3-methylbutanoate <=> 3-Methyl-2-oxobutanoic acid + H2O (R04441, EC 4.2.1.9). Catalysed by dihydroxy-acid dehydratase: AYR47_05150.
(5) 3-Methyl-2-oxobutanoic acid <=> L-Valine. L-Valine + 2-Oxoglutarate <=> 3-Methyl-2-oxobutanoic acid + L-Glutamate (R01214, EC 2.6.1.42). Catalysed by branched-chain amino acid aminotransferase: AYR47_17575.
(6) New starting compound: 2-Oxobutanoate => (S)-2-Aceto-2-hydroxybutanoate. Pyruvate + 2-Oxobutanoate <=> (S)-2-Aceto-2-hydroxybutanoate + CO2 (R08648, EC 2.2.1.6). Catalysed by acetolactate synthase I/II/III large subunit: AYR47_02005, AYR47_14775; acetolactate synthase I/III small subunit: ilvH.
(7) (S)-2-Aceto-2-hydroxybutanoate <=> (R)-3-Hydroxy-3-methyl-2-oxopentanoate (R05069, EC 1.1.1.86). Catalysed by ketol-acid reductoisomerase: AYR47_01995.
(8) (R)-3-Hydroxy-3-methyl-2-oxopentanoate => (R)-2,3-Dihydroxy-3-methylpentanoate. (R)-2,3-Dihydroxy-3-methylpentanoate + NADP+ <=> (R)-3-Hydroxy-3-methyl-2-oxopentanoate + NADPH + H+ (R05068, EC 1.1.1.86). Catalysed by ketol-acid reductoisomerase: AYR47_01995.
(9) (R)-2,3-Dihydroxy-3-methylpentanoate => (S)-3-Methyl-2-oxopentanoic acid. (R)-2,3-Dihydroxy-3-methylpentanoate <=> (S)-3-Methyl-2-oxopentanoic acid + H2O (R05070, EC 4.2.1.9). Catalysed by dihydroxy-acid dehydratase: AYR47_05150.
(10) (S)-3-Methyl-2-oxopentanoic acid <=> L-Isoleucine. L-Isoleucine + 2-Oxoglutarate <=> (S)-3-Methyl-2-oxopentanoic acid + L-Glutamate (R02199, EC 2.6.1.42). Catalysed by branched-chain amino acid aminotransferase: AYR47_17575.

[Citrate cycle, first carbon oxidation, oxaloacetate => 2-oxoglutarate (module M00010, complete in this genome)]
(1) Oxaloacetate + Acetyl-CoA => Citrate. Citrate + CoA <=> Acetyl-CoA + H2O + Oxaloacetate (R00351, EC 2.3.3.1, 2.3.3.5). Catalysed by citrate synthase: gltA (AYR47_16230); 2-methylcitrate synthase: AYR47_29940.
(2) Citrate => Isocitrate. Citrate <=> cis-Aconitate + H2O (R01325, EC 4.2.1.3). Catalysed by aconitate hydratase: AYR47_14975, AYR47_19940. Then: Isocitrate <=> cis-Aconitate + H2O (R01900, EC 4.2.1.3). Catalysed by aconitate hydratase: AYR47_14975, AYR47_19940. Alternatively: Citrate <=> Isocitrate (R01324, EC 4.2.1.3). Catalysed by aconitate hydratase: AYR47_14975, AYR47_19940.
(3) Isocitrate => 2-Oxoglutarate. Isocitrate + NADP+ <=> Oxalosuccinate + NADPH + H+ (R01899, EC 1.1.1.42). Catalysed by isocitrate dehydrogenase: AYR47_25565, AYR47_25570. Then: Oxalosuccinate <=> 2-Oxoglutarate + CO2 (R00268, EC 1.1.1.42). Catalysed by isocitrate dehydrogenase: AYR47_25565, AYR47_25570. Alternatively: Isocitrate + NADP+ <=> 2-Oxoglutarate + CO2 + NADPH + H+ (R00267, EC 1.1.1.42). Catalysed by isocitrate dehydrogenase: AYR47_25565, AYR47_25570.

[Ornithine biosynthesis, glutamate => ornithine (module M00028, complete in this genome)]
(1) L-Glutamate => N-Acetyl-L-glutamate. Acetyl-CoA + L-Glutamate <=> CoA + N-Acetyl-L-glutamate (R00259, EC 2.3.1.1). Catalysed by glutamate N-acetyltransferase / amino-acid N-acetyltransferase: argJ (AYR47_00580); amino-acid N-acetyltransferase: AYR47_05490; N-acetylglutamate synthase: AYR47_24715.
(2) N-Acetyl-L-glutamate => N-Acetyl-L-glutamate 5-phosphate. ATP + N-Acetyl-L-glutamate <=> ADP + N-Acetyl-L-glutamate 5-phosphate (R02649, EC 2.7.2.8). Catalysed by acetylglutamate kinase: AYR47_06085.
(3) N-Acetyl-L-glutamate 5-phosphate => N-Acetyl-L-glutamate 5-semialdehyde. N-Acetyl-L-glutamate 5-semialdehyde + Orthophosphate + NADP+ <=> N-Acetyl-L-glutamate 5-phosphate + NADPH + H+ (R03443, EC 1.2.1.38). Catalysed by N-acetyl-gamma-glutamyl-phosphate reductase: AYR47_03910.
(4) N-Acetyl-L-glutamate 5-semialdehyde => N-Acetylornithine. N-Acetylornithine + 2-Oxoglutarate <=> N-Acetyl-L-glutamate 5-semialdehyde + L-Glutamate (R02283, EC 2.6.1.11). Catalysed by acetylornithine/N-succinyldiaminopimelate aminotransferase: AYR47_04205, AYR47_15275.
(5) N-Acetylornithine => L-Ornithine. N-Acetylornithine + H2O <=> Acetate + L-Ornithine (R00669, EC 3.5.1.16). Catalysed by acetylornithine deacetylase: AYR47_05495, AYR47_24775, AYR47_27990. Alternatively: N-Acetylornithine + L-Glutamate <=> L-Ornithine + N-Acetyl-L-glutamate (R02282, EC 2.3.1.35). Catalysed by glutamate N-acetyltransferase / amino-acid N-acetyltransferase: argJ.

[Leucine biosynthesis, 2-oxoisovalerate => 2-oxoisocaproate (module M00432, complete in this genome)]
(1) 3-Methyl-2-oxobutanoic acid + Acetyl-CoA => alpha-Isopropylmalate. alpha-Isopropylmalate + CoA <=> Acetyl-CoA + 3-Methyl-2-oxobutanoic acid + H2O (R01213, EC 2.3.3.13). Catalysed by 2-isopropylmalate synthase: AYR47_01165.
(2) alpha-Isopropylmalate => (2R,3S)-3-Isopropylmalate. alpha-Isopropylmalate <=> 2-Isopropylmaleate + H2O (R03968, EC 4.2.1.33). Catalysed by 3-isopropylmalate/(R)-2-methylmalate dehydratase large subunit: AYR47_16805, AYR47_27535; 3-isopropylmalate/(R)-2-methylmalate dehydratase small subunit: AYR47_16810, AYR47_27530. Then: (2R,3S)-3-Isopropylmalate <=> 2-Isopropylmaleate + H2O (R04001, EC 4.2.1.33). Catalysed by 3-isopropylmalate/(R)-2-methylmalate dehydratase large subunit: AYR47_16805, AYR47_27535; 3-isopropylmalate/(R)-2-methylmalate dehydratase small subunit: AYR47_16810, AYR47_27530.
(3) (2R,3S)-3-Isopropylmalate => 4-Methyl-2-oxopentanoate. (2R,3S)-3-Isopropylmalate + NAD+ <=> (2S)-2-Isopropyl-3-oxosuccinate + NADH + H+ (R04426, EC 1.1.1.85). Catalysed by 3-isopropylmalate dehydrogenase: AYR47_27520. Then: 4-Methyl-2-oxopentanoate + CO2 <=> (2S)-2-Isopropyl-3-oxosuccinate (R01652). Non-enzymatic.

[Ectoine biosynthesis, aspartate => ectoine (module M00033, partly present)]
(1) L-Aspartate => 4-Phospho-L-aspartate. ATP + L-Aspartate <=> ADP + 4-Phospho-L-aspartate (R00480, EC 2.7.2.4). Catalysed by aspartate kinase: AYR47_30535.
(2) 4-Phospho-L-aspartate => L-Aspartate 4-semialdehyde. L-Aspartate 4-semialdehyde + Orthophosphate + NADP+ <=> 4-Phospho-L-aspartate + NADPH + H+ (R02291, EC 1.2.1.11). Catalysed by aspartate-semialdehyde dehydrogenase: AYR47_27515.
(3) L-Aspartate 4-semialdehyde => L-2,4-Diaminobutanoate. L-Glutamate + L-Aspartate 4-semialdehyde <=> 2-Oxoglutarate + L-2,4-Diaminobutanoate (R06977, EC 2.6.1.76). Catalysed by diaminobutyrate-2-oxoglutarate transaminase: AYR47_28580.
(4) L-2,4-Diaminobutanoate => N(gamma)-Acetyldiaminobutyrate. Reaction R06978. No gene is listed for this step.
(5) N(gamma)-Acetyldiaminobutyrate => Ectoine. Reaction R06979. No gene is listed for this step.

[Isoleucine biosynthesis, pyruvate => 2-oxobutanoate (module M00535, partly present)]
(1) Pyruvate => (R)-2-Methylmalate. Reaction R07399. No gene is listed for this step.
(2) (R)-2-Methylmalate => 2-Methylmaleate. (R)-2-Methylmalate <=> 2-Methylmaleate + H2O (R03896, EC 4.2.1.35). Catalysed by 3-isopropylmalate/(R)-2-methylmalate dehydratase large subunit: AYR47_16805, AYR47_27535; 3-isopropylmalate/(R)-2-methylmalate dehydratase small subunit: AYR47_16810, AYR47_27530.
(3) 2-Methylmaleate => D-erythro-3-Methylmalate. 2-Methylmaleate + H2O <=> D-erythro-3-Methylmalate (R03898, EC 4.2.1.35). Catalysed by 3-isopropylmalate/(R)-2-methylmalate dehydratase large subunit: AYR47_16805, AYR47_27535; 3-isopropylmalate/(R)-2-methylmalate dehydratase small subunit: AYR47_16810, AYR47_27530.
(4) D-erythro-3-Methylmalate => 2-Oxobutanoate. 2-Oxobutanoate + CO2 + NADH + H+ <=> D-erythro-3-Methylmalate + NAD+ (R00994, EC 1.1.1.85). Catalysed by 3-isopropylmalate dehydrogenase: AYR47_27520.

[Further reactions]
  2-Oxoglutarate <=> L-Glutamate. L-Alanine + 2-Oxoglutarate <=> Pyruvate + L-Glutamate (R00258, EC 2.6.1.2). Catalysed by alanine-synthesizing transaminase: AYR47_15830.
  Links 2-Oxoglutarate + L-Phenylalanine and L-Glutamate + Phenylpyruvate. L-Phenylalanine + 2-Oxoglutarate <=> Phenylpyruvate + L-Glutamate (R00694, EC 2.6.1.1). Catalysed by aspartate aminotransferase: AYR47_17325, AYR47_21555; aspartate aminotransferase: AYR47_29000.
  Links 2-Oxoglutarate + L-Tyrosine and L-Glutamate + 3-(4-Hydroxyphenyl)pyruvate. L-Tyrosine + 2-Oxoglutarate <=> 3-(4-Hydroxyphenyl)pyruvate + L-Glutamate (R00734, EC 2.6.1.1). Catalysed by aspartate aminotransferase: AYR47_17325, AYR47_21555; aspartate aminotransferase: AYR47_29000.
  2-Oxoglutarate => Succinyl-CoA. 2-Oxoglutarate + CoA + NAD+ <=> Succinyl-CoA + CO2 + NADH + H+ (R08549, EC 1.2.1.105). Catalysed by 2-oxoglutarate dehydrogenase E1 component: AYR47_16255; dihydrolipoyl dehydrogenase: AYR47_16265, AYR47_17580; 2-oxoglutarate dehydrogenase E2 component (dihydrolipoamide succinyltransferase): AYR47_16260.
  2-Oxoadipate => Glutaryl-CoA. 2-Oxoadipate + CoA + NAD+ <=> Glutaryl-CoA + CO2 + NADH + H+ (R01933, EC 1.2.1.-). Catalysed by dihydrolipoyl dehydrogenase: AYR47_16265, AYR47_17580; 2-oxoglutarate dehydrogenase E2 component (dihydrolipoamide succinyltransferase): AYR47_16260.
  2-Oxoadipate <=> L-2-Aminoadipate. L-2-Aminoadipate + 2-Oxoglutarate <=> 2-Oxoadipate + L-Glutamate (R01939, EC 2.6.1.39). Catalysed by 2-aminoadipate transaminase: AYR47_28465.
  Pyruvate => Acetyl-CoA. Pyruvate + CoA + NAD+ <=> Acetyl-CoA + CO2 + NADH + H+ (R00209, EC 1.2.1.104). Catalysed by pyruvate dehydrogenase E1 component: aceE (AYR47_09490), AYR47_21250, aceE (AYR47_26445); dihydrolipoyl dehydrogenase: AYR47_16265, AYR47_17580; pyruvate dehydrogenase E2 component (dihydrolipoyllysine-residue acetyltransferase): AYR47_09485.
  3-Methyl-2-oxobutanoic acid => 2-Methylpropanoyl-CoA. 3-Methyl-2-oxobutanoic acid + CoA + NAD+ <=> 2-Methylpropanoyl-CoA + CO2 + NADH + H+ (R01210, EC 1.2.1.25). Catalysed by 2-oxoisovalerate dehydrogenase E1 component subunit alpha: AYR47_17595; dihydrolipoyl dehydrogenase: AYR47_16265, AYR47_17580; 2-oxoisovalerate dehydrogenase E2 component (dihydrolipoyl transacylase): AYR47_17585.
  2-Oxobutanoate <=> (S)-2-Aminobutanoate. (S)-2-Aminobutanoate + 2-Oxoglutarate <=> 2-Oxobutanoate + L-Glutamate (R10991, EC 2.6.1.42). Catalysed by branched-chain amino acid aminotransferase: AYR47_17575.
  (S)-3-Methyl-2-oxopentanoic acid => (S)-2-Methylbutanoyl-CoA. (S)-3-Methyl-2-oxopentanoic acid + CoA + NAD+ <=> (S)-2-Methylbutanoyl-CoA + CO2 + NADH + H+ (R03171, EC 1.2.1.25). Catalysed by 2-oxoisovalerate dehydrogenase E1 component subunit alpha: AYR47_17595; dihydrolipoyl dehydrogenase: AYR47_16265, AYR47_17580; 2-oxoisovalerate dehydrogenase E2 component (dihydrolipoyl transacylase): AYR47_17585.
  Oxaloacetate <=> L-Aspartate. L-Aspartate + 2-Oxoglutarate <=> Oxaloacetate + L-Glutamate (R00355, EC 2.6.1.1). Catalysed by aspartate aminotransferase: AYR47_17325, AYR47_21555; aspartate aminotransferase: AYR47_29000.
  alpha-Isopropylmalate => (2R,3S)-3-Isopropylmalate. (2R,3S)-3-Isopropylmalate <=> alpha-Isopropylmalate (R10170, EC 4.2.1.33). Catalysed by 3-isopropylmalate/(R)-2-methylmalate dehydratase large subunit: AYR47_16805, AYR47_27535; 3-isopropylmalate/(R)-2-methylmalate dehydratase small subunit: AYR47_16810, AYR47_27530.
  (2R,3S)-3-Isopropylmalate => 4-Methyl-2-oxopentanoate. (2R,3S)-3-Isopropylmalate + NAD+ <=> 4-Methyl-2-oxopentanoate + CO2 + NADH + H+ (R10052, EC 1.1.1.85). Catalysed by 3-isopropylmalate dehydrogenase: AYR47_27520.
  4-Methyl-2-oxopentanoate <=> L-Leucine. L-Leucine + 2-Oxoglutarate <=> 4-Methyl-2-oxopentanoate + L-Glutamate (R01090, EC 2.6.1.42). Catalysed by branched-chain amino acid aminotransferase: AYR47_17575.
  4-Methyl-2-oxopentanoate => 3-Methylbutanoyl-CoA. 4-Methyl-2-oxopentanoate + CoA + NAD+ <=> 3-Methylbutanoyl-CoA + CO2 + NADH + H+ (R01651, EC 1.2.1.25). Catalysed by 2-oxoisovalerate dehydrogenase E1 component subunit alpha: AYR47_17595; dihydrolipoyl dehydrogenase: AYR47_16265, AYR47_17580; 2-oxoisovalerate dehydrogenase E2 component (dihydrolipoyl transacylase): AYR47_17585.
  L-Alanine <=> Pyruvate. L-Alanine + Glyoxylate <=> Pyruvate + Glycine (R00369, EC 2.6.1.-). Catalysed by 2-aminoadipate transaminase: AYR47_28465.
  2-(2'-Methylthio)ethylmalic acid <=> 3-(2'-Methylthio)ethylmalic acid (R08620, EC 4.2.1.170). Catalysed by 3-isopropylmalate/(R)-2-methylmalate dehydratase large subunit: AYR47_16805, AYR47_27535.
  Links 2-Oxo-5-methylthiopentanoic acid and Homomethionine. 2-Oxo-5-methylthiopentanoic acid + L-Amino acid <=> Homomethionine + 2-Oxo acid (R08622, EC 2.6.1.-). Catalysed by branched-chain amino acid aminotransferase: AYR47_17575.
  2-(3'-Methylthio)propylmalic acid <=> 3-(3'-Methylthio)propylmalic acid (R08624, EC 4.2.1.170). Catalysed by 3-isopropylmalate/(R)-2-methylmalate dehydratase large subunit: AYR47_16805, AYR47_27535.
  Links 2-Oxo-6-methylthiohexanoic acid and Dihomomethionine. 2-Oxo-6-methylthiohexanoic acid + L-Amino acid <=> Dihomomethionine + 2-Oxo acid (R08626, EC 2.6.1.-). Catalysed by branched-chain amino acid aminotransferase: AYR47_17575.
  2-(4'-Methylthio)butylmalic acid <=> 3-(4'-Methylthio)butylmalic acid (R08628, EC 4.2.1.170). Catalysed by 3-isopropylmalate/(R)-2-methylmalate dehydratase large subunit: AYR47_16805, AYR47_27535.
  2-(5'-Methylthio)pentylmalic acid <=> 3-(5'-Methylthio)pentylmalic acid (R08634, EC 4.2.1.170). Catalysed by 3-isopropylmalate/(R)-2-methylmalate dehydratase large subunit: AYR47_16805, AYR47_27535.
  2-(6'-Methylthio)hexylmalic acid <=> 3-(6'-Methylthio)hexylmalic acid (R08641, EC 4.2.1.170). Catalysed by 3-isopropylmalate/(R)-2-methylmalate dehydratase large subunit: AYR47_16805, AYR47_27535.
  2-(7'-Methylthio)heptylmalic acid <=> 3-(7'-Methylthio)heptylmalic acid (R08645, EC 4.2.1.170). Catalysed by 3-isopropylmalate/(R)-2-methylmalate dehydratase large subunit: AYR47_16805, AYR47_27535.

[Modules complete in this genome]
  Valine/isoleucine biosynthesis, pyruvate => valine / 2-oxobutanoate => isoleucine (M00019)
  Ornithine biosynthesis, glutamate => ornithine (M00028)
  Citrate cycle, first carbon oxidation, oxaloacetate => 2-oxoglutarate (M00010)
  Citrate cycle, second carbon oxidation, 2-oxoglutarate => oxaloacetate (M00011)
  Leucine biosynthesis, 2-oxoisovalerate => 2-oxoisocaproate (M00432)
  Pyruvate oxidation, pyruvate => acetyl-CoA (M00307)
